Cofactor and Prosthetic Group Biosynthesis in an organism or community that the file does not name
Subsystem of 1391_or_mb1_mdr_rdr_dp_mb2_lib_bz_fix (JorgeAEP/JorgeEspejel_MasterThesis), a genome-scale metabolic model of an organism or community that the file does not name. It holds 107 reactions and 108 genes.
The model file names no subsystems; reactions are grouped by the subsystem or pathway that their identifiers have in BiGG, VMH, KEGG or MetaCyc, so a group may be only a fragment of its pathway.

1. 4-amino-4-deoxychorismate synthase (ADCS), EC 2.6.1.85
   Chorismate + L-Glutamine -> 4-amino-4-deoxychorismate + L-Glutamate  (cytosol)
   Genes: OHNHND_02172 or OHNHND_04697 or (OHNHND_02172 and OHNHND_04697)
   Rhea 11672, 11673; KEGG R01716; MetaNetX MNXR95440

2. 4-aminobenzoate synthase (ADCL), EC 4.1.3.38
   4-amino-4-deoxychorismate -> 4-Aminobenzoate + H+ + Pyruvate  (cytosol)
   Genes: OHNHND_04901
   Rhea 16201, 16202; KEGG R05553; MetaNetX MNXR95436

3. Dihydropteroate synthase (DHPS2), EC 2.5.1.15
   4-Aminobenzoate + 6-hydroxymethyl-dihydropterin pyrophosphate -> Dihydropteroate + Diphosphate  (cytosol)
   Genes: OHNHND_02765
   Rhea 19949, 19950; KEGG R03067; MetaNetX MNXR140085

4. Dihydrofolate synthase (DHFS), EC 6.3.2.12, 6.3.2.17
   ATP + Dihydropteroate + L-Glutamate -> ADP + 7,8-Dihydrofolate + H+ + Phosphate  (cytosol)
   Genes: OHNHND_00461
   Rhea 23584, 23585; KEGG R02237; MetaNetX MNXR140043

5. Dihydrofolate reductase (DHFR), EC 1.5.1.3
   7,8-Dihydrofolate + H+ + Nicotinamide adenine dinucleotide phosphate - reduced <-> Nicotinamide adenine dinucleotide phosphate + 5,6,7,8-Tetrahydrofolate  (cytosol)
   Genes: OHNHND_01514 or OHNHND_02765 or OHNHND_04417 or OHNHND_04677
   Rhea 15009, 15010; KEGG R00939; MetaNetX MNXR97401

6. 1-deoxy-D-xylulose 5-phosphate synthase (DXPS), EC 2.2.1.7
   Glyceraldehyde 3-phosphate + H+ + Pyruvate -> CO2 + 1-deoxy-D-xylulose 5-phosphate  (cytosol)
   Genes: OHNHND_01571
   Rhea 12605, 12606; KEGG R05636; MetaNetX MNXR97831

7. 1-deoxy-D-xylulose reductoisomerase (DXPRIi), EC 1.1.1.267
   1-deoxy-D-xylulose 5-phosphate + H+ + Nicotinamide adenine dinucleotide phosphate - reduced -> 2-C-methyl-D-erythritol 4-phosphate + Nicotinamide adenine dinucleotide phosphate  (cytosol)
   Rhea 13717, 13718; KEGG R05688; MetaNetX MNXR97830

8. Pyridoxine 5'-phosphate synthase (PDX5PS)
   1-deoxy-D-xylulose 5-phosphate + Nicotinamide adenine dinucleotide + O-Phospho-4-hydroxy-L-threonine -> CO2 + 2 H2O + H+ + Nicotinamide adenine dinucleotide - reduced + Pyridoxine 5'-phosphate + Phosphate  (cytosol)
   Genes: OHNHND_00697 or (OHNHND_00697 and OHNHND_01750)
   MetaNetX MNXR102439

9. Pyridoxine 5'-phosphate oxidase (PDX5POi), EC 1.4.3.5
   O2 + Pyridoxine 5'-phosphate -> Hydrogen peroxide + Pyridoxal 5'-phosphate  (cytosol)
   Genes: OHNHND_04409
   Rhea 15149, 15150; KEGG R00278; MetaNetX MNXR102438

10. D-alanine transaminase (ALATA_D2)
   D-Alanine + Pyridoxal 5'-phosphate -> Pyridoxamine 5'-phosphate + Pyruvate  (cytosol)
   Genes: OHNHND_02857
   Rhea 28562, 28563; KEGG R01147; MetaNetX MNXR95697

11. Pyridoxamine 5'-phosphate oxidase (PYAM5PO), EC 1.4.3.5
   H2O + O2 + Pyridoxamine 5'-phosphate -> Hydrogen peroxide + Ammonium + Pyridoxal 5'-phosphate  (cytosol)
   Genes: OHNHND_04409
   Rhea 15817, 15818; KEGG R00277; MetaNetX MNXR103355

12. Alanine transaminase (ALATA_L2)
   L-Alanine + Pyridoxal 5'-phosphate -> Pyridoxamine 5'-phosphate + Pyruvate  (cytosol)
   Genes: OHNHND_02857
   Rhea 30023, 30024; MetaNetX MNXR95699

13. Pyridoxal 5-phosphate phosphatase (PYDXPP), EC 3.1.3.74
   H2O + Pyridoxal 5'-phosphate -> Phosphate + Pyridoxal  (cytosol)
   Genes: OHNHND_03564
   Rhea 20533, 20534; KEGG R00173; MetaNetX MNXR103368

14. Thiazole phosphate synthesis (THZPSN)
   ATP + L-Cysteine + 1-deoxy-D-xylulose 5-phosphate + L-Tyrosine -> 4-Hydroxy-benzyl alcohol + 4-Methyl-5-(2-phosphoethyl)-thiazole + L-Alanine + AMP + CO2 + H2O + H+ + Diphosphate  (cytosol)
   Genes: OHNHND_03512 or OHNHND_03920 or (OHNHND_01648 and OHNHND_01649 and OHNHND_04012) or (OHNHND_01648 and OHNHND_01649 and OHNHND_03512 and OHNHND_03920) or (OHNHND_01648 and OHNHND_01649 and OHNHND_01654 and OHNHND_03512 and OHNHND_03920) or OHNHND_02577
   MetaNetX MNXR104858

15. Thiamine-phosphate diphosphorylase (TMPPP), EC 2.5.1.3
   2-Methyl-4-amino-5-hydroxymethylpyrimidine diphosphate + 4-Methyl-5-(2-phosphoethyl)-thiazole + H+ -> Diphosphate + Thiamin monophosphate  (cytosol)
   Genes: OHNHND_01650 or OHNHND_01652
   Rhea 22328, 22329; KEGG R03223; MetaNetX MNXR104908

16. Thiamine-phosphate kinase (TMPK), EC 2.7.4.16
   ATP + Thiamin monophosphate -> ADP + Thiamine diphosphate  (cytosol)
   Genes: OHNHND_00833
   Rhea 15913, 15914; KEGG R00617; MetaNetX MNXR104907

17. 8-amino-7-oxononanoate synthase (AOXSr), EC 2.3.1.47
   L-Alanine + H+ + Pimeloyl-CoA <-> 8-Amino-7-oxononanoate + CO2 + Coenzyme A  (cytosol)
   Genes: OHNHND_03596
   Rhea 20712, 20713; KEGG R03210; MetaNetX MNXR95854

18. Adenosylmethionine-8-amino-7-oxononanoate transaminase (AMAOTr), EC 2.6.1.62
   8-Amino-7-oxononanoate + S-Adenosyl-L-methionine <-> S-Adenosyl-4-methylthio-2-oxobutanoate + 7,8-Diaminononanoate  (cytosol)
   Genes: OHNHND_00852
   Rhea 16861, 16862; KEGG R03231; MetaNetX MNXR95806

19. Dethiobiotin synthase (DBTS), EC 6.3.3.3
   ATP + CO2 + 7,8-Diaminononanoate -> ADP + Dethiobiotin + 3 H+ + Phosphate  (cytosol)
   Genes: OHNHND_00853
   Rhea 15805, 15806; KEGG R03182; MetaNetX MNXR97180

20. Biotin synthase (ala-L producing) (BTS2)
   L-Cysteine + Dethiobiotin <-> L-Alanine + Biotin + 2 H+  (cytosol)
   MetaNetX MNXR96341

21. Biotin synthase (BTS4), EC 2.8.1.6
   S-Adenosyl-L-methionine + Dethiobiotin + Sulfur -> Biotin + 5'-Deoxyadenosine + H+ + L-Methionine  (cytosol)
   Genes: OHNHND_00843
   MetaNetX MNXR138149

22. 5'-deoxyadenosine nuclosidase (5DOAN)
   5'-Deoxyadenosine + H2O -> 5'-deoxyribose + Adenine  (cytosol)
   Rhea 29859, 29860; MetaNetX MNXR95069

23. Glutamyl-tRNA synthetase (GLUTRS), EC 6.1.1.17, 6.1.1.24
   ATP + L-Glutamate + TRNA (Glu) -> AMP + L-Glutamyl-tRNA(Glu) + Diphosphate  (cytosol)
   Genes: OHNHND_01029
   KEGG R05578; MetaNetX MNXR100295

24. Glutamyl-tRNA reductase (GLUTRR), EC 1.2.1.70
   L-Glutamyl-tRNA(Glu) + H+ + Nicotinamide adenine dinucleotide phosphate - reduced -> L-Glutamate 1-semialdehyde + Nicotinamide adenine dinucleotide phosphate + TRNA (Glu)  (cytosol)
   Genes: OHNHND_00969
   KEGG R04109; MetaNetX MNXR100294

25. Glutamate-1-semialdehyde aminotransferase (G1SAT), EC 5.4.3.8
   L-Glutamate 1-semialdehyde <-> 5-Amino-4-oxopentanoate  (cytosol)
   Genes: OHNHND_01992
   Rhea 14265, 14266; KEGG R02272; MetaNetX MNXR99850

26. Porphobilinogen synthase (PPBNGS), EC 4.2.1.24
   2 5-Amino-4-oxopentanoate -> 2 H2O + H+ + Porphobilinogen  (cytosol)
   Genes: OHNHND_00980
   Rhea 24064, 24065; KEGG R00036; MetaNetX MNXR103095

27. Hydroxymethylbilane synthase (HMBS), EC 2.5.1.61, 4.3.1.8
   H2O + 4 Porphobilinogen -> Hydroxymethylbilane + 4 Ammonium  (cytosol)
   Genes: OHNHND_00971
   Rhea 13185, 13186; KEGG R00084; MetaNetX MNXR100658

28. Uroporphyrinogen-III synthase (UPP3S), EC 4.2.1.75
   Hydroxymethylbilane -> H2O + Uroporphyrinogen III  (cytosol)
   Genes: OHNHND_00972 or OHNHND_01549 or OHNHND_04431
   Rhea 18965, 18966; KEGG R03165; MetaNetX MNXR105139

29. Uroporphyrinogen methyltransferase (UPP3MT), EC 2.1.1.107
   2 S-Adenosyl-L-methionine + Uroporphyrinogen III -> 2 S-Adenosyl-L-homocysteine + Dihydrosirohydrochlorin + H+  (cytosol)
   Genes: OHNHND_01549 or OHNHND_04431
   Rhea 32459, 32460; KEGG R03194; MetaNetX MNXR105137

30. Sirohydrochlorin dehydrogenase (NAD) (SHCHD2), EC 1.3.1.76
   Dihydrosirohydrochlorin + Nicotinamide adenine dinucleotide -> H+ + Nicotinamide adenine dinucleotide - reduced + Sirohydrochlorin  (cytosol)
   Genes: OHNHND_01549 or OHNHND_04431
   Rhea 15613, 15614; KEGG R03947; MetaNetX MNXR104373

31. Sirohydrochlorin ferrochelatase (SHCHF), EC 4.99.1.4
   Fe2+ + Sirohydrochlorin -> 3 H+ + Siroheme  (cytosol)
   Genes: OHNHND_01549 or OHNHND_04431
   Rhea 24360, 24361; KEGG R02864; MetaNetX MNXR104375

32. Uroporphyrinogen decarboxylase (uroporphyrinogen III) (UPPDC1), EC 4.1.1.37
   4 H+ + Uroporphyrinogen III -> 4 CO2 + Coproporphyrinogen III  (cytosol)
   Genes: OHNHND_00973
   Rhea 19865, 19866; KEGG R03197; MetaNetX MNXR105140

33. Coproporphyrinogen oxidase (O2 required) (CPPPGO), EC 1.3.3.3
   Coproporphyrinogen III + 2 H+ + O2 -> 2 CO2 + 2 H2O + Protoporphyrinogen IX  (cytosol)
   Genes: OHNHND_00978 or OHNHND_01406 or OHNHND_02609
   Rhea 18257, 18258; KEGG R03220; MetaNetX MNXR96880

34. Protoporphyrinogen oxidase (aerobic) (PPPGO), EC 1.3.3.4
   1.5 O2 + Protoporphyrinogen IX -> 3 H2O + Protoporphyrin  (cytosol)
   Genes: OHNHND_00966 or OHNHND_04884
   MetaNetX MNXR103128

35. Ferrochelatase (FCLT), EC 4.99.1.1
   Fe2+ + Protoporphyrin -> 2 H+ + Protoheme  (cytosol)
   Genes: OHNHND_00967
   Rhea 22584, 22585; KEGG R00310; MetaNetX MNXR99471

36. Heme O synthase (HEMEOS), EC 2.5.1.-
   Farnesyl diphosphate + H2O + Protoheme -> Heme O C49H56FeN4O5 + Diphosphate  (cytosol)
   Genes: OHNHND_01711
   Rhea 28070, 28071; KEGG R07411; MetaNetX MNXR100596

37. Oxygen Independent coproporphyrinogen-III oxidase (CPPPGO2), EC 1.3.98.3, 1.3.99.22
   2 S-Adenosyl-L-methionine + Coproporphyrinogen III -> 2 CO2 + 2 5'-Deoxyadenosine + 2 L-Methionine + Protoporphyrinogen IX  (cytosol)
   Genes: OHNHND_01406 or OHNHND_02609
   Rhea 15425, 15426; KEGG R06895; MetaNetX MNXR96881

38. S-adenosylmethione:2-demethylmenaquinone methyltransferase (AMMQT8_2)
   2-Demethylmenaquinone 8 + S-Adenosyl-L-methionine -> S-Adenosyl-L-homocysteine + H+ + Menaquinone 8  (cytosol)
   Genes: OHNHND_01818
   MetaNetX MNXR95823

39. 4-amino-2-methyl-5-phosphomethylpyrimidine synthetase (AMPMS2)
   5-amino-1-(5-phospho-D-ribosyl)imidazole + H2O + Nicotinamide adenine dinucleotide -> 4-Amino-2-methyl-5-phosphomethylpyrimidine + 2 Formate + 3 H+ + Nicotinamide adenine dinucleotide - reduced  (cytosol)
   Genes: OHNHND_01653
   MetaNetX MNXR142626

40. Phosphomethylpyrimidine kinase (PMPK), EC 2.7.4.7
   4-Amino-2-methyl-5-phosphomethylpyrimidine + ATP -> 2-Methyl-4-amino-5-hydroxymethylpyrimidine diphosphate + ADP  (cytosol)
   Genes: OHNHND_01651
   MetaNetX MNXR143305

41. Aspartate 1-decarboxylase (ASP1DC), EC 4.1.1.11, 4.1.1.15
   L-Aspartate + H+ -> Beta-Alanine + CO2  (cytosol)
   Genes: OHNHND_00866 or OHNHND_01558
   Rhea 19497, 19498; KEGG R00489; MetaNetX MNXR96077

42. Pantothenate synthase (PANTS), EC 6.3.2.1
   Beta-Alanine + ATP + (R)-Pantoate -> AMP + H+ + (R)-Pantothenate + Diphosphate  (cytosol)
   Genes: OHNHND_00865
   Rhea 10912, 10913; KEGG R02473; MetaNetX MNXR102345

43. Pantothenate kinase (PNTK), EC 2.7.1.33
   ATP + (R)-Pantothenate -> D-4'-Phosphopantothenate + ADP + H+  (cytosol)
   Genes: OHNHND_01460
   Rhea 16373, 16374; KEGG R03018; MetaNetX MNXR103050

44. Phosphopantothenate-cysteine ligase (PPNCL2), EC 6.3.2.5
   D-4'-Phosphopantothenate + CTP + L-Cysteine -> N-((R)-4-Phosphopantothenoyl)-L-cysteine + CMP + H+ + Diphosphate  (cytosol)
   Genes: OHNHND_02796
   Rhea 19397, 19398; KEGG R04231; MetaNetX MNXR103119

45. Phosphopantothenoylcysteine decarboxylase (PPCDC), EC 4.1.1.36
   N-((R)-4-Phosphopantothenoyl)-L-cysteine + H+ -> CO2 + Pantetheine 4'-phosphate  (cytosol)
   Genes: OHNHND_02796
   Rhea 16793, 16794; KEGG R03269; MetaNetX MNXR103098

46. Pantetheine-phosphate adenylyltransferase (PTPATi), EC 2.7.7.3
   ATP + H+ + Pantetheine 4'-phosphate -> Dephospho-CoA + Diphosphate  (cytosol)
   Genes: OHNHND_02707
   Rhea 19801, 19802; KEGG R03035; MetaNetX MNXR95892

47. Dephospho-CoA kinase (DPCOAK), EC 2.7.1.24
   ATP + Dephospho-CoA -> ADP + Coenzyme A + H+  (cytosol)
   Genes: OHNHND_02802
   Rhea 18245, 18246; KEGG R00130; MetaNetX MNXR97762

48. L-aspartate oxidase (ASPO3)
   L-Aspartate + Ubiquinone-8 -> H+ + Iminoaspartate + Ubiquinol-8  (cytosol)
   Rhea 28683, 28684; MetaNetX MNXR96091

49. Quinolinate synthase (QULNS), EC 2.5.1.72
   Dihydroxyacetone phosphate + Iminoaspartate -> 2 H2O + Phosphate + Quinolinate  (cytosol)
   Rhea 25888, 25889; KEGG R04292; MetaNetX MNXR103400

50. Nicotinate-nucleotide diphosphorylase (carboxylating) (NNDPR), EC 2.4.2.19
   2 H+ + 5-Phospho-alpha-D-ribose 1-diphosphate + Quinolinate -> CO2 + Nicotinate D-ribonucleotide + Diphosphate  (cytosol)
   Genes: OHNHND_02774
   Rhea 12733, 12734; KEGG R03348; MetaNetX MNXR101980

51. 6-carboxyhexanoate-CoA ligase (CHCOAL), EC 6.2.1.14
   ATP + Coenzyme A + Pimelate -> AMP + Pimeloyl-CoA + Diphosphate  (cytosol)
   Rhea 14781, 14782; KEGG R03209; MetaNetX MNXR96667

52. 3,4-Dihydroxy-2-butanone-4-phosphate synthase (DB4PS), EC 4.1.99.12
   D-Ribulose 5-phosphate -> 3,4-dihydroxy-2-butanone 4-phosphate + Formate + H+  (cytosol)
   Genes: OHNHND_02138
   KEGG R07281; MetaNetX MNXR97178

53. Riboflavin synthase (RBFSa), EC 2.5.1.78, 2.5.1.9
   4-(1-D-Ribitylamino)-5-aminouracil + 3,4-dihydroxy-2-butanone 4-phosphate -> 6,7-Dimethyl-8-(1-D-ribityl)lumazine + 2 H2O + Phosphate  (cytosol)
   Genes: OHNHND_00197 or OHNHND_00698
   KEGG R04457; MetaNetX MNXR97501

54. Riboflavin synthase (RBFSb), EC 2.5.1.9
   2 6,7-Dimethyl-8-(1-D-ribityl)lumazine -> 4-(1-D-Ribitylamino)-5-aminouracil + Riboflavin  (cytosol)
   Genes: OHNHND_00197
   Rhea 20772, 20773; KEGG R00066; MetaNetX MNXR103430

55. Flavin reductase (FLVR), EC 1.5.1.30, 1.5.1.41
   H+ + Nicotinamide adenine dinucleotide phosphate - reduced + Riboflavin -> Nicotinamide adenine dinucleotide phosphate + Reduced riboflavin  (cytosol)
   Genes: OHNHND_04692
   Rhea 19377, 19378; KEGG R05707; MetaNetX MNXR99601

56. Riboflavin kinase (RBFK), EC 2.7.1.26
   ATP + Riboflavin -> H+ + ADP + FMN  (cytosol)
   Genes: OHNHND_00841
   Rhea 14357, 14358; KEGG R00549; MetaNetX MNXR103429

57. FMN adenylyltransferase (FMNAT), EC 2.7.7.2
   ATP + FMN + H+ -> Flavin adenine dinucleotide oxidized + Diphosphate  (cytosol)
   Genes: OHNHND_00841
   Rhea 17237, 17238; KEGG R00161; MetaNetX MNXR95501

58. FMN reductase (FMNRx2), EC 1.5.1.-, 1.5.1.38, 1.5.1.39
   FMN + H+ + Nicotinamide adenine dinucleotide phosphate - reduced -> Reduced FMN + Nicotinamide adenine dinucleotide phosphate  (cytosol)
   Genes: OHNHND_01210 or OHNHND_03106
   Rhea 21624, 21625; KEGG R05706; MetaNetX MNXR99597

59. 2 3 dihydroxybenzoylserine hydrolase (DHBSH_1)
   2,3-dihydroxybenzoylserine + H2O -> 2,3-Dihydroxybenzoate + L-Serine  (cytosol)
   MetaNetX MNXR97370

60. 2,3-dihydro-2,3-dihydroxybenzoate dehydrogenase (DHBD), EC 1.3.1.28
   2,3-Dihydro-2,3-dihydroxybenzoate + Nicotinamide adenine dinucleotide <-> 2,3-Dihydroxybenzoate + H+ + Nicotinamide adenine dinucleotide - reduced  (cytosol)
   Genes: OHNHND_03350
   Rhea 23824, 23825; KEGG R01505; MetaNetX MNXR97368

61. 1-hydroxy-2-methyl-2-(E)-butenyl 4-diphosphate reductase (dmpp) (DMPPS), EC 1.17.1.2
   1-hydroxy-2-methyl-2-(E)-butenyl 4-diphosphate + H+ + Nicotinamide adenine dinucleotide - reduced -> Dimethylallyl diphosphate + H2O + Nicotinamide adenine dinucleotide  (cytosol)
   Genes: OHNHND_03526
   MetaNetX MNXR97524

62. Dimethylallyltranstransferase (DMATT), EC 2.5.1.1
   Dimethylallyl diphosphate + Isopentenyl diphosphate -> Geranyl diphosphate + Diphosphate  (cytosol)
   Genes: OHNHND_01277 or OHNHND_01845
   Rhea 22408, 22409; KEGG R01658; MetaNetX MNXR97512

63. Geranyltranstransferase (GRTT), EC 2.5.1.10
   Geranyl diphosphate + Isopentenyl diphosphate -> Farnesyl diphosphate + Diphosphate  (cytosol)
   Genes: OHNHND_01277 or OHNHND_01845
   Rhea 19361, 19362; KEGG R02003; MetaNetX MNXR99634

64. Octaprenyl pyrophosphate synthase (OCTDPS), EC 2.5.1.90
   Farnesyl diphosphate + 5 Isopentenyl diphosphate -> All-trans-Octaprenyl diphosphate + 5 Diphosphate  (cytosol)
   Genes: OHNHND_01845
   Rhea 27798, 27799; KEGG R09248; MetaNetX MNXR102153

65. 1,4-dihydroxy-2-naphthoate octaprenyltransferase (DHNAOT4), EC 2.5.1.74
   1,4-Dihydroxy-2-naphthoate + H+ + All-trans-Octaprenyl diphosphate -> 2-Demethylmenaquinol 8 + CO2 + Diphosphate  (cytosol)
   Genes: OHNHND_03472
   Rhea 30099, 30100; MetaNetX MNXR97408

66. S-adenosylmethione:2-demthylmenaquinole methyltransferase (menaquinone 8) (AMMQLT8), EC 2.1.1.163
   2-Demethylmenaquinol 8 + S-Adenosyl-L-methionine -> S-Adenosyl-L-homocysteine + H+ + Menaquinol 8  (cytosol)
   Genes: OHNHND_01513 or OHNHND_01818
   Rhea 30063, 30064; MetaNetX MNXR95819

67. Isopentenyl-diphosphate D-isomerase (IPDDI), EC 5.3.3.2
   Isopentenyl diphosphate <-> Dimethylallyl diphosphate  (cytosol)
   Genes: OHNHND_00264
   Rhea 23284, 23285; KEGG R01123; MetaNetX MNXR100796

68. Erythrose 4-phosphate dehydrogenase (E4PD), EC 1.2.1.72
   D-Erythrose 4-phosphate + H2O + Nicotinamide adenine dinucleotide <-> 4-Phospho-D-erythronate + 2 H+ + Nicotinamide adenine dinucleotide - reduced  (cytosol)
   Genes: OHNHND_00211 or OHNHND_04075
   Rhea 12056, 12057; KEGG R01825; MetaNetX MNXR97842

69. Erythronate 4-phosphate (4per) dehydrogenase (PERD), EC 1.1.1.290
   4-Phospho-D-erythronate + Nicotinamide adenine dinucleotide <-> H+ + Nicotinamide adenine dinucleotide - reduced + 2-Oxo-3-hydroxy-4-phosphobutanoate  (cytosol)
   Genes: OHNHND_00882
   Rhea 18829, 18830; KEGG R04210; MetaNetX MNXR102495

70. GDP diphosphokinase (GDPDPK), EC 2.7.6.5
   ATP + GDP -> AMP + H+ + Guanosine 3',5'-bis(diphosphate)  (cytosol)
   Genes: OHNHND_02268
   Rhea 28098, 28099; MetaNetX MNXR100088

71. Guanosine-3',5'-bis(diphosphate) 3'-diphosphatase (PPGPPDP), EC 3.1.7.2
   H2O + Guanosine 3',5'-bis(diphosphate) -> GDP + Diphosphate  (cytosol)
   Genes: OHNHND_02268 or OHNHND_02599
   Rhea 14253, 14254; KEGG R00336; MetaNetX MNXR103109

72. Glutathione oxidoreductase (GTHOr), EC 1.8.1.7
   Oxidized glutathione + H+ + Nicotinamide adenine dinucleotide phosphate - reduced <-> 2 Reduced glutathione + Nicotinamide adenine dinucleotide phosphate  (cytosol)
   Genes: OHNHND_00957
   Rhea 11740, 11741; KEGG R00115; MetaNetX MNXR100098

73. Glutathione hydralase (periplasmic) (GTHRDHpp), EC 3.4.19.13
   Reduced glutathione + H2O -> Cys Gly + L-Glutamate  (periplasm)
   Genes: OHNHND_04366
   Rhea 28807, 28808; KEGG R00494; MetaNetX MNXR100136

74. GTP cyclohydrolase I (GTPCI), EC 3.5.4.16
   GTP + H2O -> 2-Amino-4-hydroxy-6-(erythro-1,2,3-trihydroxypropyl)dihydropteridine triphosphate + Formate + H+  (cytosol)
   Genes: OHNHND_02308
   Rhea 17473, 17474; KEGG R00424; MetaNetX MNXR100453

75. Dihydroneopterin triphosphate pyrophosphatase (DNTPPA), EC 3.6.1.67
   2-Amino-4-hydroxy-6-(erythro-1,2,3-trihydroxypropyl)dihydropteridine triphosphate + H2O -> Dihydroneopterin monophosphate + H+ + Diphosphate  (cytosol)
   Genes: OHNHND_00115 or OHNHND_00802 or OHNHND_01149 or OHNHND_01361 or OHNHND_02601 or OHNHND_02694
   Rhea 25302, 25303; KEGG R04638; MetaNetX MNXR97680

76. Dihydroneopterin monophosphate dephosphorylase (DNMPPA), EC 3.6.1.-
   Dihydroneopterin monophosphate + H2O -> Dihydroneopterin + Phosphate  (cytosol)
   Genes: OHNHND_00115 or OHNHND_00802 or OHNHND_01149 or OHNHND_02601
   Rhea 25306, 25307; KEGG R04621; MetaNetX MNXR126238

77. Dihydroneopterin aldolase reversible (DHNPA2r), EC 4.1.2.25
   Dihydroneopterin <-> 6-hydroxymethyl dihydropterin + Glycolaldehyde  (cytosol)
   Genes: OHNHND_01039 or OHNHND_04246
   Rhea 10540, 10541; KEGG R03504; MetaNetX MNXR125603

78. 6-hydroxymethyl-dihydropterin pyrophosphokinase (HPPK2), EC 2.7.6.3
   6-hydroxymethyl dihydropterin + ATP -> 6-hydroxymethyl-dihydropterin pyrophosphate + AMP + H+  (cytosol)
   Rhea 11412, 11413; KEGG R03503; MetaNetX MNXR100694

79. GTP cyclohydrolase II (25drapp) (GTPCII2), EC 3.5.4.25
   GTP + 3 H2O -> 2,5-Diamino-6-(ribosylamino)-4-(3H)-pyrimidinone 5'-phosphate + Formate + 2 H+ + Diphosphate  (cytosol)
   Genes: OHNHND_02138
   Rhea 23704, 23705; KEGG R00425; MetaNetX MNXR100455

80. Diaminohydroxyphosphoribosylaminopryrimidine deaminase (25drapp) (DHPPDA2), EC 3.5.4.26
   2,5-Diamino-6-(ribosylamino)-4-(3H)-pyrimidinone 5'-phosphate + H2O + H+ -> 5-Amino-6-(5'-phosphoribosylamino)uracil + Ammonium  (cytosol)
   Genes: OHNHND_04886
   Rhea 21868, 21869; KEGG R03459; MetaNetX MNXR97435

81. 5-amino-6-(5-phosphoribosylamino)uracil reductase (APRAUR), EC 1.1.1.193
   5-Amino-6-(5'-phosphoribosylamino)uracil + H+ + Nicotinamide adenine dinucleotide phosphate - reduced -> 5-Amino-6-(5'-phosphoribitylamino)uracil + Nicotinamide adenine dinucleotide phosphate  (cytosol)
   Genes: OHNHND_04886
   Rhea 17845, 17846; KEGG R03458; MetaNetX MNXR95898

82. Pyrimidine phosphatase (PMDPHT), EC 3.1.3.-, 3.1.3.104
   5-Amino-6-(5'-phosphoribitylamino)uracil + H2O -> 4-(1-D-Ribitylamino)-5-aminouracil + Phosphate  (cytosol)
   Genes: OHNHND_00197
   Rhea 25197, 25198; KEGG R07280; MetaNetX MNXR96145

83. GTP diphosphokinase (GTPDPK), EC 2.7.6.5
   ATP + GTP -> AMP + Guanosine 3'-diphosphate 5'-triphosphate + H+  (cytosol)
   Genes: OHNHND_02268
   Rhea 22088, 22089; KEGG R00429; MetaNetX MNXR100457

84. Guanosine 3'-diphosphate 5'-triphosphate 3'-diphosphatase (GDPTPDP), EC 3.1.7.2
   Guanosine 3'-diphosphate 5'-triphosphate + H2O -> GTP + Diphosphate  (cytosol)
   Genes: OHNHND_02599
   Rhea 33055, 33056; MetaNetX MNXR100094

85. Hydroxymethylpyrimidine kinase (ATP) (HMPK1), EC 2.7.1.49
   4-Amino-5-hydroxymethyl-2-methylpyrimidine + ATP -> 4-Amino-2-methyl-5-phosphomethylpyrimidine + ADP + H+  (cytosol)
   Genes: OHNHND_01651
   MetaNetX MNXR143164

86. Isochorismate synthase (ICHORS), EC 5.4.4.2
   Chorismate <-> Isochorismate  (cytosol)
   Genes: OHNHND_04509
   Rhea 18985, 18986; KEGG R01717; MetaNetX MNXR100784

87. Isochorismatase (ICHORT), EC 3.3.2.1
   H2O + Isochorismate -> 2,3-Dihydro-2,3-dihydroxybenzoate + Pyruvate  (cytosol)
   Genes: OHNHND_00896 or OHNHND_02976
   Rhea 11112, 11113; KEGG R03037; MetaNetX MNXR100785

88. 2-succinyl-5-enolpyruvyl-6-hydroxy-3-cyclohexene-1-carboxylate synthase (SEPHCHCS), EC 2.2.1.9
   2-Oxoglutarate + H+ + Isochorismate -> 2-succinyl-5-enolpyruvyl-6-hydroxy-3-cyclohexene-1-carboxylate + CO2  (cytosol)
   Genes: OHNHND_03477
   Rhea 25593, 25594; KEGG R08165; MetaNetX MNXR104329

89. 2-succinyl-6-hydroxy-2,4-cyclohexadiene 1-carboxylate synthase (SHCHCS3), EC 4.2.99.20
   2-succinyl-5-enolpyruvyl-6-hydroxy-3-cyclohexene-1-carboxylate -> 2-Succinyl-6-hydroxy-2,4-cyclohexadiene-1-carboxylate + Pyruvate  (cytosol)
   Genes: OHNHND_03477
   Rhea 25597, 25598; KEGG R08166; MetaNetX MNXR111742

90. O-succinylbenzoate-CoA synthase (SUCBZS), EC 4.2.1.113
   2-Succinyl-6-hydroxy-2,4-cyclohexadiene-1-carboxylate -> H2O + O-Succinylbenzoate  (cytosol)
   Genes: OHNHND_03468
   Rhea 10196, 10197; KEGG R04031; MetaNetX MNXR108605

91. O-succinylbenzoate-CoA ligase (SUCBZL), EC 6.2.1.26
   ATP + Coenzyme A + O-Succinylbenzoate -> AMP + Diphosphate + O-Succinylbenzoyl-CoA  (cytosol)
   Genes: OHNHND_04565
   Rhea 17009, 17010; KEGG R04030; MetaNetX MNXR104612

92. Naphthoate synthase (NPHS), EC 4.1.3.36
   O-Succinylbenzoyl-CoA -> Coenzyme A + 1,4-Dihydroxy-2-naphthoate  (cytosol)
   Genes: OHNHND_00964 or OHNHND_03473
   Rhea 15525, 15526; KEGG R04150; MetaNetX MNXR102012

93. 1-hydroxy-2-methyl-2-(E)-butenyl 4-diphosphate reductase (ipdp) (IPDPS), EC 1.17.1.2
   1-hydroxy-2-methyl-2-(E)-butenyl 4-diphosphate + H+ + Nicotinamide adenine dinucleotide - reduced -> H2O + Isopentenyl diphosphate + Nicotinamide adenine dinucleotide  (cytosol)
   Genes: OHNHND_03526
   MetaNetX MNXR100874

94. 2-C-methyl-D-erythritol 2,4-cyclodiphosphate synthase (MECDPS), EC 4.6.1.12
   2-phospho-4-(cytidine 5'-diphospho)-2-C-methyl-D-erythritol -> 2-C-methyl-D-erythritol 2,4-cyclodiphosphate + CMP  (cytosol)
   Rhea 23864, 23865; KEGG R05637; MetaNetX MNXR101424

95. 3-methyl-2-oxobutanoate hydroxymethyltransferase (MOHMT), EC 2.1.2.11
   3-Methyl-2-oxobutanoate + H2O + 5,10-Methylenetetrahydrofolate -> 2-Dehydropantoate + 5,6,7,8-Tetrahydrofolate  (cytosol)
   Genes: OHNHND_04501
   Rhea 11824, 11825; KEGG R01226; MetaNetX MNXR101702

96. 2-dehydropantoate 2-reductase (DPR), EC 1.1.1.169
   2-Dehydropantoate + H+ + Nicotinamide adenine dinucleotide phosphate - reduced -> Nicotinamide adenine dinucleotide phosphate + (R)-Pantoate  (cytosol)
   Genes: OHNHND_03381 or OHNHND_04387
   Rhea 16233, 16234; KEGG R02472; MetaNetX MNXR97779

97. NAD diphosphatase (NADDP), EC 3.6.1.22, 3.6.1.9
   H2O + Nicotinamide adenine dinucleotide -> AMP + 2 H+ + NMN  (cytosol)
   Genes: OHNHND_01903 or OHNHND_02788 or OHNHND_02788
   Rhea 11800, 11801; KEGG R00103; MetaNetX MNXR101861

98. Nicotinamide-nucleotide adenylyltransferase (NMNAT), EC 2.7.7.1, 2.7.7.18
   ATP + H+ + NMN -> Nicotinamide adenine dinucleotide + Diphosphate  (cytosol)
   Genes: OHNHND_00784 or OHNHND_00802 or OHNHND_01636
   Rhea 21360, 21361; KEGG R00137; MetaNetX MNXR95841

99. Nicotinamide-nucleotide amidase (NMNDA), EC 3.5.1.42
   H2O + NMN -> Ammonium + Nicotinate D-ribonucleotide  (cytosol)
   Genes: OHNHND_04796
   Rhea 12400, 12401; KEGG R02322; MetaNetX MNXR101969

100. NAD kinase (NADK), EC 2.7.1.23
   ATP + Nicotinamide adenine dinucleotide -> ADP + H+ + Nicotinamide adenine dinucleotide phosphate  (cytosol)
   Genes: OHNHND_01748
   Rhea 18629, 18630; KEGG R00104; MetaNetX MNXR101882

101. NAD synthase (nh3) (NADS1), EC 6.3.1.5, 6.3.5.1
   ATP + Deamino-NAD+ + Ammonium -> AMP + H+ + Nicotinamide adenine dinucleotide + Diphosphate  (cytosol)
   Genes: OHNHND_01853 or OHNHND_02418
   Rhea 21188, 21189; KEGG R00189; MetaNetX MNXR101897

102. Ribosylnicotinamide kinase (RNMK), EC 2.7.1.22
   ATP + N Ribosylnicotinamide -> ADP + H+ + NMN  (cytosol)
   Genes: OHNHND_01636
   Rhea 14017, 14018; KEGG R02324; MetaNetX MNXR104069

103. Tyrosine lyase (TYRL), EC 4.1.99.19
   S-Adenosyl-L-methionine + Nicotinamide adenine dinucleotide phosphate - reduced + L-Tyrosine -> P-Cresol + 5'-Deoxyadenosine + Dehydroglycine + H+ + L-Methionine + Nicotinamide adenine dinucleotide phosphate  (cytosol)
   Genes: OHNHND_01649
   Rhea 26361, 26362; MetaNetX MNXR104993

104. 4-Hydroxy-L-threonine kinase (4HTHRK), EC 2.7.1
   4-Hydroxy-L-threonine + ATP -> ADP + H+ + O-Phospho-4-hydroxy-L-threonine  (cytosol)
   Genes: OHNHND_02662
   Rhea 28787, 28788; MetaNetX MNXR95023

105. 4-Hydroxy-L-threonine synthase (4HTHRS), EC 4.2.3.1
   H2O + O-Phospho-4-hydroxy-L-threonine -> 4-Hydroxy-L-threonine + Phosphate  (cytosol)
   Genes: OHNHND_02661
   Rhea 30659, 30660; KEGG R05086; MetaNetX MNXR95024

106. Iron-sulfur cluster damage (peroxide, spontaneous) (FESD1s)
   2 [4Fe-4S] iron-sulfur cluster + Hydrogen peroxide + 2 H+ -> 2 [3Fe-4S] damaged iron-sulfur cluster + 2 Iron (Fe3+) + 2 H2O  (cytosol)
   Genes: none (spontaneous)
   MetaNetX MNXR99585

107. Iron-sulfur cluster repair (FESR)
   [3Fe-4S] damaged iron-sulfur cluster + Fe2+ -> [4Fe-4S] iron-sulfur cluster  (cytosol)
   Genes: OHNHND_02446
   MetaNetX MNXR99587

Genes: OHNHND_02662, OHNHND_02661, OHNHND_04901, OHNHND_02172, OHNHND_04697, OHNHND_02857, OHNHND_00852, OHNHND_01513, OHNHND_01818, OHNHND_01653, OHNHND_03596, OHNHND_04886, OHNHND_00866, OHNHND_01558, OHNHND_00843, OHNHND_00978, OHNHND_01406, OHNHND_02609, OHNHND_02138, OHNHND_00853, OHNHND_03350, OHNHND_01514, OHNHND_02765, OHNHND_04417, OHNHND_04677, OHNHND_00461, OHNHND_03472, OHNHND_01039, OHNHND_04246, OHNHND_01277, OHNHND_01845, OHNHND_03526, OHNHND_00115, OHNHND_00802, OHNHND_01149, OHNHND_02601, OHNHND_01361, OHNHND_02694, OHNHND_02802, OHNHND_03381, OHNHND_04387, OHNHND_01571, OHNHND_00211, OHNHND_04075, OHNHND_00967, OHNHND_02446, OHNHND_04692, OHNHND_00841, OHNHND_01210, OHNHND_03106, OHNHND_01992, OHNHND_02268, OHNHND_02599, OHNHND_00969, OHNHND_01029, OHNHND_00957, OHNHND_04366, OHNHND_02308, OHNHND_01711, OHNHND_00971, OHNHND_01651, OHNHND_04509, OHNHND_00896, OHNHND_02976, OHNHND_00264, OHNHND_04501, OHNHND_01903, OHNHND_02788, OHNHND_01748, OHNHND_01853, OHNHND_02418, OHNHND_00784, OHNHND_01636, OHNHND_04796, OHNHND_02774, OHNHND_00964, OHNHND_03473, OHNHND_00865, OHNHND_04409, OHNHND_00697, OHNHND_01750, OHNHND_00882, OHNHND_00197, OHNHND_01460, OHNHND_00980, OHNHND_02796, OHNHND_00966, OHNHND_04884, OHNHND_02707, OHNHND_03564, OHNHND_00698, OHNHND_03477, OHNHND_01549, OHNHND_04431, OHNHND_04565, OHNHND_03468, OHNHND_03512, OHNHND_03920, OHNHND_01648, OHNHND_01649, OHNHND_04012, OHNHND_01654, OHNHND_02577, OHNHND_00833, OHNHND_01650, OHNHND_01652, OHNHND_00972, OHNHND_00973